One subsystem of filtered-Reactions.tbl (DriesClose/Validation-PaRMMoSaHN), a genome-scale metabolic model of an organism or community that the file does not name: 4 reactions and 1 gene.

1. D-glucuronate aldose-ketose-isomerase, EC 5.3.1.12
   Glucuronate ⇌ D-Fructuronate  (cytosol)
   Genes: KDHFCO_04510

2. D-glucuronate aldose-ketose-isomerase, EC 5.3.1.12
   beta-D-Glucuronic acid ⇌ D-Fructuronate  (cytosol)
   Genes: KDHFCO_04510

3. D-Galacturonate aldose-ketose-isomerase, EC 5.3.1.12
   D-Galacturonate ⇌ D-Tagaturonate  (cytosol)
   Genes: KDHFCO_04510

4. D-Galacturonate aldose-ketose-isomerase, EC 5.3.1.12
   galacturonate ⇌ D-Tagaturonate  (cytosol)
   Genes: KDHFCO_04510

Subsystem: pectin degradation II